One subsystem of AGORA2 Escherichia coli O104 H4 str 11 02092, a genome-scale metabolic model of Escherichia coli O104 H4 str 11 02092, version 2.01: 13 reactions and 23 genes.

1. D-Glutamate hydro-lyase (cyclizing)
   D-Glutamate ⇌ 5-Oxo-D-proline + H2O  (cytosol)
   Genes: BAE64_RS21715

2. glutamate racemase, EC 5.1.1.3
   D-Glutamate ⇌ L-glutamate  (cytosol)
   Genes: 1240770.3.1221.peg
   MetaNetX MNXR31606

3. 4-aminobutyrate transaminase, EC 2.6.1.19
   4-Aminobutanoate + 2-Oxoglutarate ⇌ L-glutamate + Succinic semialdehyde  (cytosol)
   Genes: BAE64_RS21915 or BAE64_RS02040
   MetaNetX MNXR30569

4. L-Alanine Transaminase, EC 2.6.1.2
   2-Oxoglutarate + L-alanine ⇌ L-glutamate + Pyruvate  (cytosol)
   Genes: 1240770.3.3983.peg
   Rhea 19456; KEGG R00258; MetaNetX MNXR95698

5. ATP:L-glutamate 1-phosphotransferase
   ATP + L-glutamate + H+ ⇌ ADP + L-Glutamyl 1-phosphate  (cytosol)
   Genes: WP_000111269.1 or BAE64_RS23360

6. Glutamine Synthetase, EC 6.3.1.2
   ATP + L-glutamate + Ammonium → ADP + L-glutamine + H+ + phosphate  (cytosol)
   Genes: 1240770.3.1111_18.peg
   Rhea 16172; KEGG R00253; MetaNetX MNXR100024

7. glutaminase, EC 1.4.1.13, 1.4.7.1, 3.5.1.2, 3.5.1.38, 4.3.3.6, 6.3.4.2, 6.3.5.2, 6.3.5.4, 6.3.5.5
   L-glutamine + H2O → L-glutamate + Ammonium  (cytosol)
   Genes: 1240770.3.2585.peg or 1240770.3.608.peg
   Rhea 15892; KEGG R00256; MetaNetX MNXR100030

8. Glutamate Decarboxylase, EC 4.1.1.15
   L-glutamate + H+ → 4-Aminobutanoate + CO2  (cytosol)
   Genes: (BAE64_RS02840 or BAE64_RS26985) or (WP_000978647.1 or WP_001295380.1)
   Rhea 17788; KEGG R00261; MetaNetX MNXR95942

9. glutamate dehydrogenase (NADP), EC 1.4.1.4
   L-glutamate + H2O + NADP+ ⇌ 2-Oxoglutarate + H+ + NADPH + Ammonium  (cytosol)
   Genes: 1240770.3.1778_8.peg
   MetaNetX MNXR82980

10. L-Glutamate:NADP+ oxidoreductase (transaminating), EC 1.4.1.13
   2 L-glutamate + NADP+ ⇌ 2-Oxoglutarate + L-glutamine + H+ + NADPH  (cytosol)
   Genes: BAE64_RS25350 and (BAE64_RS25355 or BAE64_RS21775)
   MetaNetX MNXR31609

11. glutamate synthase (NADH2), EC 1.4.1.13
   2-Oxoglutarate + L-glutamine + H+ + NADH → 2 L-glutamate + NAD+  (cytosol)
   Genes: 1240770.3.4178_2.peg or 1240770.3.4617_2.peg or 1240770.3.5068_1.peg or 1240770.3.5069_2.peg
   MetaNetX MNXR31608

12. 1-pyrroline-5-carboxylate dehydrogenase, EC 1.5.1.12
   1-Pyrroline-5-carboxylate + 2 H2O + NAD+ → L-glutamate + H+ + NADH  (cytosol)
   Genes: BAE64_RS16200
   MetaNetX MNXR69619

13. 1-pyrroline-5-carboxylate dehydrogenase, EC 1.5.1.12
   L-Glutamate 5-semialdehyde + H2O + NAD+ → L-glutamate + 2 H+ + NADH  (cytosol)
   Genes: BAE64_RS16200
   MetaNetX MNXR32297

Subsystem: Glutamate metabolism